PlantCoreMetabolism v2.0.0 (cropsinsilico/tissue-specific-FBA-models): folatetransformations
Organism: an organism or community that the file does not name
11 reactions.

reaction | equation | compartment | EC | gene rule | PMID
HOMOCYSMETB12_RXN_p: HOMOCYSMETB12-RXN:5-methyltetrahydrofolate--homocysteine S-methyltransferase | 5-METHYL-THF + HOMO-CYS => L-Methionine + Tetrahydrofolate | plastid | 2.1.1.13 | - | -
FORMATETHFLIG_RXN_p: FORMATETHFLIG-RXN:Formate--tetrahydrofolate ligase | 0.1 aATP [plastid] + Tetrahydrofolate [plastid] + 0.9 ATP [plastid] + Formate [plastid] + 0.4 H+ [plastid] => 10-FORMYL-THF [plastid] + 0.2 aADP [plastid] + 0.7 Pi [cytoplasm] + 0.3 aPi [cytoplasm] + 0.8 ADP [plastid] | several | 6.3.4.3 | - | -
FORMYLTHFDEFORMYL_RXN_p: FORMYLTHFDEFORMYL-RXN:Formyltetrahydrofolate deformylase | H2O + 10-FORMYL-THF => Tetrahydrofolate + H+ + Formate | plastid | 3.5.1.10 | - | -
GLYOHMETRANS_RXN_p: GLYOHMETRANS-RXN:NIL | Tetrahydrofolate + L-Serine <=> Glycine + H2O + METHYLENE-THF | plastid | 2.1.2.1 | - | -
GLYOHMETRANS_RXN_m: GLYOHMETRANS-RXN:NIL | L-Serine + Tetrahydrofolate <=> H2O + METHYLENE-THF + Glycine | mitochondrion | 2.1.2.1 | - | -
GCVMULTI_RXN_m: GCVMULTI-RXN:NIL | Glycine + NAD + Tetrahydrofolate => CARBON-DIOXIDE + METHYLENE-THF + NADH + NH3 | mitochondrion | - | - | -
HOMOCYSMETB12_RXN_c: HOMOCYSMETB12-RXN:5-methyltetrahydrofolate--homocysteine S-methyltransferase | 5-METHYL-THF + HOMO-CYS => Tetrahydrofolate + L-Methionine | cytoplasm | 2.1.1.13 | - | -
GLYOHMETRANS_RXN_c: GLYOHMETRANS-RXN:NIL | L-Serine + Tetrahydrofolate <=> Glycine + H2O + METHYLENE-THF | cytoplasm | 2.1.2.1 | - | -
1.5.1.20_RXN_c: 1.5.1.20-RXN:Methylenetetrahydrofolate reductase (NADPH) | NADH + H+ + METHYLENE-THF => 5-METHYL-THF + NAD | cytoplasm | 1.5.1.20 | - | -
METHYLENETHFDEHYDROG_NADP_RXN_c: METHYLENETHFDEHYDROG-NADP-RXN:Methylenetetrahydrofolate dehydrogenase (NADP+) | NADP + METHYLENE-THF => 5-10-METHENYL-THF + NADPH | cytoplasm | 1.5.1.5 | - | -
METHENYLTHFCYCLOHYDRO_RXN_c: METHENYLTHFCYCLOHYDRO-RXN:Methenyltetrahydrofolate cyclohydrolase | 5-10-METHENYL-THF + H2O => 10-FORMYL-THF + H+ | cytoplasm | 3.5.4.9 | - | -